One subsystem of Gut microbiome atlas model msp_0092, a genome-scale metabolic model of Sutterella wadsworthensis 1 (metagenomic species pangenome msp_0092): 10 reactions.
The model file names no subsystems; reactions are grouped by the subsystem or pathway that their identifiers have in BiGG, VMH, KEGG or MetaCyc, so a group may be only a fragment of its pathway.

reaction | equation | compartment | EC | gene rule | PMID
L-Leucine:2-oxoglutarate aminotransferase | 2-Oxoglutarate + L-Leucine <-> L-Glutamate + 4MOP | cytosol | 2.6.1.42, 2.6.1.6, 2.6.1.67 | - | -
L-Valine:2-oxoglutarate aminotransferase | 2-Oxoglutarate + L-Valine <-> L-Glutamate + 3-Methyl-2-oxobutanoate | cytosol | 2.6.1.42, 2.6.1.6 | - | -
L-Isoleucine:2-oxoglutarate aminotransferase | 2-Oxoglutarate + L-Isoleucine <-> L-Glutamate + 3MOP | cytosol | 2.6.1.42 | - | -
Propanoyl-CoA:carbon-dioxide ligase (ADP-forming) | ATP + Propionyl-CoA + H2CO3 -> ADP + Phosphate + H+ + D-methylmalonyl-CoA | cytosol | 6.4.1.3 | - | -
(R)-2-Methyl-3-oxopropanoyl-CoA 2-epimerase | L-methylmalonyl-CoA <-> D-methylmalonyl-CoA | cytosol | 5.1.99.1 | - | -
(S)-Methylmalonate semialdehyde:NAD+ oxidoreductase | H2O + NAD + 3-Oxo-2-methylpropanoate -> NADH + 2 H+ + Methylmalonate | cytosol | 1.2.1.3 | - | -
3-Hydroxyisopentyl-CoA hydro-lyase | 3-Hydroxyisovaleryl-CoA -> H2O + Dimethylacryloyl-CoA | cytosol | 4.2.1.17 | - | -
3-Methylbutanoyl-CoA:(acceptor) 2,3-oxidoreductase | FADH2 + Dimethylacryloyl-CoA -> FAD + Isovaleryl-CoA | cytosol | 1.3.99.3, 1.3.99.10 | - | -
(2S,3S)-3-Hydroxy-2-methylbutanoyl-CoA hydro-liase | 2-methyl-3-hydroxy-butyryl-CoA <-> H2O + Tiglyl-CoA | cytosol | 4.2.1.17 | - | -
(S)-3-Hydroxyisobutyryl-CoA hydro-lyase | H2O + Methacrylyl-CoA <-> (S)-3-Hydroxyisobutyryl-CoA | cytosol | 4.2.1.17 | - | -

Subsystem: Valine, leucine and isoleucine degradation